# Carbon fixation in photosynthetic organisms - Coxiella endosymbiont of Amblyomma americanum
KEGG pathway cea00710
Organism: Coxiella endosymbiont of Amblyomma americanum (Prokaryotes > Bacteria > other Gammaproteobacteria > Coxiella)
The steps and any description are KEGG's general ones. This genome's genes are matched to them by orthology.
Class: Metabolism > Energy metabolism

[Reductive pentose phosphate cycle (Calvin cycle) (module M00165, partly present)]
1) CO2 + D-Ribulose 1,5-bisphosphate => 3-Phospho-D-glycerate. Reaction R00024. No gene is listed for this step.
2) 3-Phospho-D-glycerate => 3-Phospho-D-glyceroyl phosphate. ATP + 3-Phospho-D-glycerate <=> ADP + 3-Phospho-D-glyceroyl phosphate (R01512, EC 2.7.2.3). Catalysed by phosphoglycerate kinase: Z664_00205.
3) 3-Phospho-D-glyceroyl phosphate => D-Glyceraldehyde 3-phosphate. D-Glyceraldehyde 3-phosphate + Orthophosphate + NAD+ <=> 3-Phospho-D-glyceroyl phosphate + NADH + H+ (R01061, EC 1.2.1.12). Catalysed by glyceraldehyde 3-phosphate dehydrogenase (phosphorylating): gapA (Z664_00210).
4) D-Glyceraldehyde 3-phosphate <=> Glycerone phosphate (R01015, EC 5.3.1.1). Catalysed by triosephosphate isomerase (TIM): Z664_00690.
5) D-Glyceraldehyde 3-phosphate + Glycerone phosphate => D-Fructose 1,6-bisphosphate. D-Fructose 1,6-bisphosphate <=> Glycerone phosphate + D-Glyceraldehyde 3-phosphate (R01068, EC 4.1.2.13). Catalysed by fructose-bisphosphate aldolase, class II: Z664_00195.
6) D-Fructose 1,6-bisphosphate => D-Fructose 6-phosphate. Reaction R00762. No gene is listed for this step.
7) D-Fructose 6-phosphate + D-Glyceraldehyde 3-phosphate <=> D-Erythrose 4-phosphate + D-Xylulose 5-phosphate (R01067, EC 2.2.1.1). Catalysed by transketolase: Z664_00215.
8) D-Erythrose 4-phosphate + Glycerone phosphate => Sedoheptulose 1,7-bisphosphate. Sedoheptulose 1,7-bisphosphate <=> Glycerone phosphate + D-Erythrose 4-phosphate (R01829, EC 4.1.2.13). Catalysed by fructose-bisphosphate aldolase, class II: Z664_00195.
9) From the product of step 7: D-Erythrose 4-phosphate + D-Fructose 6-phosphate => Sedoheptulose 7-phosphate + D-Glyceraldehyde 3-phosphate. Reaction R08575. No gene is listed for this step.
10) From the product of step 8: Sedoheptulose 1,7-bisphosphate => Sedoheptulose 7-phosphate. Reaction R01845. No gene is listed for this step.
11) Sedoheptulose 7-phosphate + D-Glyceraldehyde 3-phosphate <=> D-Ribose 5-phosphate + D-Xylulose 5-phosphate (R01641, EC 2.2.1.1). Catalysed by transketolase: Z664_00215.
12) D-Ribose 5-phosphate <=> D-Ribulose 5-phosphate (R01056, EC 5.3.1.6). Catalysed by ribose 5-phosphate isomerase A: Z664_00115.
13) From the product of step 11: D-Xylulose 5-phosphate => D-Ribulose 5-phosphate. D-Ribulose 5-phosphate <=> D-Xylulose 5-phosphate (R01529, EC 5.1.3.1). Catalysed by ribulose-phosphate 3-epimerase: Z664_00160.
14) D-Ribulose 5-phosphate => D-Ribulose 1,5-bisphosphate. Reaction R01523. No gene is listed for this step.

[Further reactions]
Oxaloacetate => (S)-Malate. (S)-Malate + NAD+ <=> Oxaloacetate + NADH + H+ (R00342, EC 1.1.1.37). Catalysed by malate dehydrogenase: Z664_02795.
Oxaloacetate => Phosphoenolpyruvate. ATP + Oxaloacetate <=> ADP + Phosphoenolpyruvate + CO2 (R00341, EC 4.1.1.49). Catalysed by phosphoenolpyruvate carboxykinase (ATP): Z664_03075.
